Pathway: Biosynthesis of various plant secondary metabolites - Pseudomonas aeruginosa PAO1-VE13
KEGG pathway paev00999
Organism: Pseudomonas aeruginosa PAO1-VE13 (Prokaryotes > Bacteria > other Gammaproteobacteria > Pseudomonas)
Derived from the reference map by orthology, which does not show that the pathway is active here.
Class: Metabolism > Biosynthesis of other secondary metabolites

Reactions:
- L-Methionine => S-Adenosyl-L-methionine. Orthophosphate + Diphosphate + S-Adenosyl-L-methionine <=> ATP + L-Methionine + H2O (R00177, EC 2.5.1.6). Catalysed by S-adenosylmethionine synthetase: metK (N297_559).
- cis-beta-D-Glucosyl-2-hydroxycinnamate => cis-2-Hydroxycinnamate. cis-beta-D-Glucosyl-2-hydroxycinnamate + H2O <=> cis-2-Hydroxycinnamate + D-Glucose (R04998, EC 3.2.1.21). Catalysed by beta-glucosidase: bglX (N297_1773).
- 3-Dehydroshikimate => 3,5-Dehydroshikimate. 3-Dehydroshikimate + NADP+ <=> 3,5-Dehydroshikimate + NADPH + H+ (R12885, EC 1.1.1.25). Catalysed by shikimate dehydrogenase: aroE (N297_25).
